One subsystem of E. coli iJR904 (bioasp/meneco-pp), a genome-scale metabolic model of an organism or community that the file does not name: 100 reactions.
The model file names no subsystems; reactions are grouped by the subsystem or pathway that their identifiers have in BiGG, VMH, KEGG or MetaCyc, so a group may be only a fragment of its pathway.

1. S-Propane-1,2-diol facilitated transport
   (S)-Propane-1,2-diol [extraorganism] ⇌ (S)-Propane-1,2-diol [cytosol]

2. Lacaldehyde reductase (S-propane-1,2-diol forming), EC 1.1.1.77
   H+ + lald-L + NADH ⇌ (S)-Propane-1,2-diol + NAD+  (cytosol)

3. 2-dehydro-D-gluconate reductase (NADH)
   2-Dehydro-D-gluconate + H+ + NADH → D-Gluconate + NAD+  (cytosol)

4. 5-dehydro-D-gluconate reductase, EC 1.1.1, 1.1.1.69
   5-Dehydro-D-gluconate + H+ + NADPH ⇌ NADP+ + D-Gluconate  (cytosol)

5. 3-hydroxycinnamate hydroxylase, EC 1.14.13.127
   3-hydroxycinnamic acid + H+ + NADH + O2 → 2,3-dihydroxicinnamic acid + H2O + NAD+  (cytosol)

6. 2,3-dihydroxycinnamate 1,2-dioxygenase, EC 1.13.11.16
   2,3-dihydroxicinnamic acid + O2 → 2-hydroxy-6-ketononatrienedioate  (cytosol)

7. Arabinose-5-phosphate isomerase, EC 5.3.1.13
   ru5p-D ⇌ D-Arabinose 5-phosphate  (cytosol)

8. Arbutin 6-phosphate glucohydrolase, EC 3.2.1.86
   Arbutin 6-phosphate + H2O → D-Glucose 6-phosphate + Hydroquinone  (cytosol)

9. Phosphoglucomutase, EC 5.4.2.2, 5.4.2.5, 5.4.2.8
   D-Glucose 1-phosphate ⇌ D-Glucose 6-phosphate  (cytosol)

10. Alpha,alpha-trehalose-phosphate synthase (UDP-forming), EC 2.4.1.15
   D-Glucose 6-phosphate + UDPglucose → Alpha,alpha'-Trehalose 6-phosphate + H+ + UDP C9H11N2O12P2  (cytosol)

11. Trehalose-6-phosphate hydrolase, EC 3.2.1.122, 3.2.1.93
   H2O + Alpha,alpha'-Trehalose 6-phosphate → D-Glucose 6-phosphate + glc-D  (cytosol)

12. Trehalose-phosphatase, EC 3.1.3.12
   H2O + Alpha,alpha'-Trehalose 6-phosphate → Phosphate + Trehalose  (cytosol)

13. Alpha,alpha-trehalase, EC 3.2.1.28
   H2O + Trehalose → 2 glc-D  (cytosol)

14. Acetyl-CoA:acetoacetyl-CoA transferase, EC 2.8.3.8, 2.8.3.9
   Acetoacetate + Acetyl-CoA → Acetate + Acetoacetyl-CoA  (cytosol)

15. N-acetylglucosamine-6-phosphate deacetylase, EC 3.5.1.25
   N-Acetyl-D-glucosamine 6-phosphate + H2O → Acetate + D-Glucosamine 6-phosphate  (cytosol)

16. Alcohol dehydrogenase (glycerol), EC 1.1.1.21, 1.1.1.72
   D-Glyceraldehyde + H+ + NADH ⇌ NAD+ + Glycerol  (cytosol)

17. Glycerol dehydrogenase, EC 1.1.1.6
   Glycerol + NAD+ → H+ + Dihydroxyacetone + NADH  (cytosol)

18. Dihydroxyacetone phosphotransferase, EC 2.7.1.121
   Dihydroxyacetone + Phosphoenolpyruvate → Pyruvate + Dihydroxyacetone phosphate  (cytosol)

19. L-fuculose 1-phosphate aldolase, EC 4.1.2.17
   L-Fuculose 1-phosphate ⇌ lald-L + Dihydroxyacetone phosphate  (cytosol)

20. Glycerol-3-phosphate dehydrogenase (NADP), EC 1.1.1.94
   Glycerol 3-phosphate + NADP+ ⇌ H+ + NADPH + Dihydroxyacetone phosphate  (cytosol)

21. Rhamnulose-1-phosphate aldolase, EC 4.1.2.19
   L-Rhamnulose 1-phosphate ⇌ lald-L + Dihydroxyacetone phosphate  (cytosol)

22. Tagatose-bisphosphate aldolase, EC 4.1.2.40
   tagdp-D ⇌ Glyceraldehyde 3-phosphate + Dihydroxyacetone phosphate  (cytosol)

23. 2-dehydro-3-deoxy-6-phosphogalactonate aldolase, EC 4.1.2.21, 4.1.2.55
   2-Dehydro-3-deoxy-D-galactonate 6-phosphate ⇌ Pyruvate + Glyceraldehyde 3-phosphate  (cytosol)

24. Methylisocitrate lyase, EC 4.1.3.30
   Methylisocitrate ⇌ Pyruvate + Succinate  (cytosol)

25. Propanoyl-CoA: succinate CoA-transferase, EC 2.8.3.1
   Propanoyl-CoA + Succinate → Succinyl-CoA + Propionate (n-C3:0)  (cytosol)

26. Acetate-CoA ligase (ADP-forming), EC 6.2.1.13
   ATP C10H12N5O13P3 + CoA + Propionate (n-C3:0) → ADP C10H12N5O10P2 + Propanoyl-CoA + Phosphate  (cytosol)

27. Propionate kinase, EC 2.7.2.15
   ADP C10H12N5O10P2 + Propanoyl phosphate ⇌ ATP C10H12N5O13P3 + Propionate (n-C3:0)  (cytosol)

28. Methylmalonyl-CoA mutase, EC 5.4.99.2
   Succinyl-CoA → (R)-Methylmalonyl-CoA  (cytosol)

29. Lactaldehyde dehydrogenase, EC 1.2.1.22
   H2O + lald-L + NAD+ → 2 H+ + lac-L + NADH  (cytosol)

30. Glycerol kinase, EC 2.7.1.30
   ATP C10H12N5O13P3 + Glycerol → ADP C10H12N5O10P2 + H+ + Glycerol 3-phosphate  (cytosol)

31. L-arabinose isomerase, EC 5.3.1.4, 5.3.1.5
   arab-L ⇌ rbl-L  (cytosol)

32. L-ribulokinase (L-ribulose), EC 2.7.1.16
   ATP C10H12N5O13P3 + rbl-L → ADP C10H12N5O10P2 + H+ + ru5p-L  (cytosol)

33. Acetyl-CoA:butyrate-CoA transferase, EC 2.8.3.8
   Acetyl-CoA + Butyrate (n-C4:0) → Acetate + Butanoyl-CoA  (cytosol)

34. Fatty acid oxidation (Butanoyl-CoA )
   Butanoyl-CoA + FAD + H2O + NAD+ → H+ + FADH2 + Acetoacetyl-CoA + NADH  (cytosol)

35. Cinnamate dioxygenase, EC 1.14.12.19
   Trans-Cinnamate + H+ + NADH + O2 → NAD+ + Cis-3-(3-carboxyethenyl)-3,5-cyclohexadiene-1,2-diol  (cytosol)

36. 2,3-dihydroxycinnamate dehydrogenase, EC 1.3.1.87
   Cis-3-(3-carboxyethenyl)-3,5-cyclohexadiene-1,2-diol + NAD+ → H+ + 2,3-dihydroxicinnamic acid + NADH  (cytosol)

37. 2,5-diketo-D-gluconate reductase
   2,5-diketo-D-gluconate + H+ + NADPH → NADP+ + 2-Dehydro-L-gulonate  (cytosol)

38. 2-dehydro-L-gulonate reductase (NADH)
   2-Dehydro-L-gulonate + H+ + NADH → idon-L + NAD+  (cytosol)

39. L-idonate 5-dehydrogenase, EC 1.1.1.264, 1.1.1.366
   5-Dehydro-D-gluconate + H+ + NADH ⇌ idon-L + NAD+  (cytosol)

40. 2-dehydro-L-gulonate reductase (NADPH)
   2-Dehydro-L-gulonate + H+ + NADPH → NADP+ + idon-L  (cytosol)

41. 2,5-diketo-D-gluconate reductase (NADH)
   2,5-diketo-D-gluconate + H+ + NADH → 5-Dehydro-D-gluconate + NAD+  (cytosol)

42. L-indonate 5-dehydrogenase (NADP), EC 1.1.1.264
   5-Dehydro-D-gluconate + H+ + NADPH → NADP+ + idon-L  (cytosol)

43. 2,5-diketo-D-gluconate reductase (NADPH), EC 1.1.1, 1.1.1.215
   2,5-diketo-D-gluconate + H+ + NADPH → 5-Dehydro-D-gluconate + NADP+  (cytosol)

44. 2,3 dioxo-L-gulonate reductase, EC 1.1.1.130
   2,3-Dioxo-L-gulonate + H+ + NADH → 3-Dehydro-L-gulonate + NAD+  (cytosol)

45. L-fuculokinase, EC 2.7.1.51
   ATP C10H12N5O13P3 + fcl-L → ADP C10H12N5O10P2 + H+ + L-Fuculose 1-phosphate  (cytosol)

46. Beta-fructofuranosidase, EC 3.2.1.26
   H2O + Sucrose 6-phosphate → D-Glucose 6-phosphate + D-Fructose  (cytosol)

47. Galactarate dehydratase, EC 4.2.1.42
   galct-D → H2O + 5-Dehydro-4-deoxy-D-glucarate  (cytosol)

48. 5-dehydro-4-deoxyglucarate aldolase, EC 4.1.2.20
   5-Dehydro-4-deoxy-D-glucarate → Pyruvate + 2-Hydroxy-3-oxopropanoate  (cytosol)

49. Hydroxypyruvate isomerase, EC 5.3.1.22
   Hydroxypyruvate ⇌ 2-Hydroxy-3-oxopropanoate  (cytosol)

50. Galactonate dehydratase, EC 4.2.1.140, 4.2.1.6
   galctn-D → 2-Dehydro-3-deoxy-D-galactonate + H2O  (cytosol)

51. 2-dehydro-3-deoxygalactonokinase, EC 2.7.1.178, 2.7.1.58
   2-Dehydro-3-deoxy-D-galactonate + ATP C10H12N5O13P3 → ADP C10H12N5O10P2 + H+ + 2-Dehydro-3-deoxy-D-galactonate 6-phosphate  (cytosol)

52. A-galactosidase (melibiose), EC 3.2.1.22
   H2O + Melibiose C12H22O11 → D-Galactose + glc-D  (cytosol)

53. Glucarate dehydratase, EC 4.2.1.40
   D-Glucarate → H2O + 5-Dehydro-4-deoxy-D-glucarate  (cytosol)

54. Galactitol-1-phosphate dehydrogenase, EC 1.1.1.251, 1.1.1.
   Galactitol 1-phosphate + NAD+ ⇌ H+ + tag6p-D + NADH  (cytosol)

55. Phosphofructokinase, EC 2.7.1.11, 2.7.1.144, 2.7.1.56
   ATP C10H12N5O13P3 + tag6p-D → tagdp-D + ADP C10H12N5O10P2 + H+  (cytosol)

56. Glucuronate isomerase (D-glucuronate), EC 5.3.1.12
   D-Glucuronate ⇌ D-Fructuronate  (cytosol)

57. Mannonate oxidoreductase, EC 1.1.1.57
   D-Mannonate + NAD+ ⇌ H+ + D-Fructuronate + NADH  (cytosol)

58. Glucuronate isomerase (D-galacturonate), EC 5.3.1.12
   D-Galacturonate ⇌ D-Tagaturonate  (cytosol)

59. Tagaturonate reductase, EC 1.1.1.58
   D-Altronate + NAD+ ⇌ H+ + D-Tagaturonate + NADH  (cytosol)

60. Hydroxypyruvate reductase (NADH), EC 1.1.1.26, 1.1.1.29, 1.1.1.81
   H+ + Hydroxypyruvate + NADH → NAD+ + (R)-Glycerate  (cytosol)

61. 3-keto-L-gulonate 6-phosphate decarboxylase, EC 4.1.1.85
   3-keto-L-gulonate-6-phosphate + H+ → CO2 + xu5p-L  (cytosol)

62. L-xylulose 5-phosphate 3-epimerase, EC 5.-.-.-, 5.1.3.22
   xu5p-L → ru5p-L  (cytosol)

63. B-galactosidase, EC 3.2.1.108, 3.2.1.23
   H2O + Lactose C12H22O11 → D-Galactose + glc-D  (cytosol)

64. Mannitol-1-phosphate 5-dehydrogenase, EC 1.1.1.17
   D-Mannitol 1-phosphate + NAD+ ⇌ H+ + D-Fructose 6-phosphate + NADH  (cytosol)

65. Mannose-6-phosphate isomerase, EC 5.3.1.8
   D-Mannose 6-phosphate ⇌ D-Fructose 6-phosphate  (cytosol)

66. 2-methylcitrate dehydratase, EC 4.2.1.79
   2-Methylcitrate → H2O + Cis-2-Methylaconitate  (cytosol)

67. Methylmalonyl-CoA decarboxylase, EC 4.1.1.41, 4.1.1.9
   H+ + (S)-Methylmalonyl-CoA → CO2 + Propanoyl-CoA  (cytosol)

68. D-mannonate hydrolyase, EC 4.2.1.8
   D-Mannonate → 2-Dehydro-3-deoxy-D-gluconate + H2O  (cytosol)

69. 2-dehydro-3-deoxygluconokinase, EC 2.7.1.178, 2.7.1.45
   2-Dehydro-3-deoxy-D-gluconate + ATP C10H12N5O13P3 → ADP C10H12N5O10P2 + 2-Dehydro-3-deoxy-D-gluconate 6-phosphate + H+  (cytosol)

70. 2-Oxobutanoate formate lyase, EC 2.3.1, 2.3.1.54
   2-Oxobutanoate + CoA → Propanoyl-CoA + Formate  (cytosol)

71. Phosphoglycolate phosphatase, EC 3.1.3.18
   2-Phosphoglycolate + H2O → Phosphate + Glycolate C2H3O3  (cytosol)

72. Glycolate oxidase
   Glycolate C2H3O3 + Ubiquinone-8 → Glyoxylate + Ubiquinol-8  (cytosol)

73. Glycolate oxidase
   Glycolate C2H3O3 + Menaquinone 8 → Menaquinol 8 + Glyoxylate  (cytosol)

74. Glycolate oxidase
   2-Demethylmenaquinone 8 + Glycolate C2H3O3 → 2-Demethylmenaquinol 8 + Glyoxylate  (cytosol)

75. Phosphomannomutase, EC 5.4.2.8
   D-Mannose 1-phosphate ⇌ D-Mannose 6-phosphate  (cytosol)

76. Phosphopentomutase, EC 5.4.2, 5.4.2.2, 5.4.2.7
   Alpha-D-Ribose 1-phosphate ⇌ Alpha-D-Ribose 5-phosphate  (cytosol)

77. Phosphopentomutase 2 (deoxyribose), EC 5.4.2.7
   2-Deoxy-D-ribose 1-phosphate ⇌ 2-Deoxy-D-ribose 5-phosphate  (cytosol)

78. Deoxyribose-phosphate aldolase, EC 4.1.2.4
   2-Deoxy-D-ribose 5-phosphate → Acetaldehyde + Glyceraldehyde 3-phosphate  (cytosol)

79. Aldehyde dehydrogenase (acetaldehyde, NAD), EC 1.2.1.3, 1.2.1.5
   Acetaldehyde + H2O + NAD+ → Acetate + 2 H+ + NADH  (cytosol)

80. Phenylpropanoate Dioxygenase, EC 1.14.12.19
   H+ + NADH + O2 + Phenylpropanoate → Cis-3-(3-carboxyethyl)-3,5-cyclohexadiene-1,2-diol + NAD+  (cytosol)

81. 2,3-dihydroxyphenylpropionate dehydrogenase, EC 1.3.1.87
   Cis-3-(3-carboxyethyl)-3,5-cyclohexadiene-1,2-diol + NAD+ → H+ + 3-(2,3-Dihydroxyphenyl)propanoate + NADH  (cytosol)

82. 2,3-dihydroxypheylpropionate 1,2-dioxygenase, EC 1.13.11.16
   3-(2,3-Dihydroxyphenyl)propanoate + O2 → 2-Hydroxy-6-oxonona-2,4-diene-1,9-dioate  (cytosol)

83. 2-hydroxy-6-ketonona-2,4-dienedioic acid hydrolase, EC 3.7.1.14
   H2O + 2-Hydroxy-6-oxonona-2,4-diene-1,9-dioate → Succinate + 2 H+ + 2-Oxopent-4-enoate  (cytosol)

84. Ribokinase, EC 2.7.1.15
   ATP C10H12N5O13P3 + rib-D → ADP C10H12N5O10P2 + H+ + Alpha-D-Ribose 5-phosphate  (cytosol)

85. L-rhamnose isomerase, EC 5.3.1.14
   L-Rhamnose ⇌ L-Rhamnulose  (cytosol)

86. Rhamnulokinase, EC 2.7.1.5
   ATP C10H12N5O13P3 + L-Rhamnulose → ADP C10H12N5O10P2 + H+ + L-Rhamnulose 1-phosphate  (cytosol)

87. L(+)-tartrate dehydratase, EC 4.2.1.32
   tartr-L → H2O + Oxaloacetate  (cytosol)

88. Taurine dioxygenase, EC 1.14.11.17
   2-Oxoglutarate + O2 + Taurine C2H7NO3S → Sulfite + CO2 + Succinate + H+ + Aminoacetaldehyde  (cytosol)

89. UDPglucose--hexose-1-phosphate uridylyltransferase, EC 2.7.7.12
   Alpha-D-Galactose 1-phosphate + UDPglucose ⇌ D-Glucose 1-phosphate + UDPgalactose  (cytosol)

90. Maltodextrin phosphorylase (maltopentaose), EC 2.4.1.1
   Maltopentaose + Phosphate ⇌ D-Glucose 1-phosphate + Maltotetraose  (cytosol)

91. Maltodextrin phosphorylase (maltoheptaose), EC 2.4.1.1
   Maltoheptaose + Phosphate ⇌ Maltohexaose + D-Glucose 1-phosphate  (cytosol)

92. Amylomaltase (maltohexaose), EC 2.4.1.25
   Maltose C12H22O11 + Maltohexaose → glc-D + Maltoheptaose  (cytosol)

93. Maltodextrin glucosidase (maltohexaose), EC 3.2.1.20
   H2O + Maltohexaose → glc-D + Maltopentaose  (cytosol)

94. Amylomaltase (maltopentaose), EC 2.4.1.25
   Maltose C12H22O11 + Maltopentaose → Maltohexaose + glc-D  (cytosol)

95. Maltodextrin glucosidase (maltopentaose), EC 3.2.1.20, 3.2.1.74
   H2O + Maltopentaose → Maltotetraose + glc-D  (cytosol)

96. Amylomaltase (maltotetraose), EC 2.4.1.25
   Maltose C12H22O11 + Maltotetraose → glc-D + Maltopentaose  (cytosol)

97. Maltodextrin glucosidase (maltotetraose)
   H2O + Maltotetraose → Maltotriose C18H32O16 + glc-D  (cytosol)

98. Maltodextrin glucosidase (maltotriose), EC 3.2.1.20
   H2O + Maltotriose C18H32O16 → glc-D + Maltose C12H22O11  (cytosol)

99. Xylose isomerase, EC 5.3.1.5
   xyl-D ⇌ xylu-D  (cytosol)

100. Xylulokinase, EC 2.7.1.17
   ATP C10H12N5O13P3 + xylu-D → ADP C10H12N5O10P2 + H+ + xu5p-D  (cytosol)

Subsystem: Alternate Carbon Metabolism